One subsystem of ModelinRefCondition_btn (SystemsBioinformatics/cbmpy), a genome-scale metabolic model of an organism or community that the file does not name: 16 reactions.
The model file names no subsystems; reactions are grouped by the subsystem or pathway that their identifiers have in BiGG, VMH, KEGG or MetaCyc, so a group may be only a fragment of its pathway.

- 3 ADP [cytosol] + 3 Phosphate [cytosol] + 14 H+ [periplasm] -> 3 ATP [cytosol] + 11 H+ [cytosol] + 3 H2O [cytosol]. ATP synthase (four protons for one ATP) (periplasm) (EC 3.6.3.14), no gene assigned.
- 4 H+ [cytosol] + NADPH [cytosol] + Plastoquinone [thylakoid lumen] -> NADP+ [cytosol] + 3 H+ [thylakoid lumen] + Plastoquinol [thylakoid lumen]. NAD(P)H dehydrogenase (plastoquinone-8 & 3 protons) (tilacoide), no gene assigned.
- NAD+ + NADPH -> NADH + NADP+ in the cytosol. NAD transhydrogenase (EC 1.6.1.1, 1.6.1.2, 1.6.1.3), no gene assigned.
- H+ + NADPH + Oxidized thioredoxin -> NADP+ + Reduced thioredoxin in the cytosol. thioredoxin reductase (NADPH) (EC 1.6.4.5, 1.8.1.9), no gene assigned.
- 4 H+ [cytosol] + NADH [cytosol] + Plastoquinone [thylakoid lumen] -> NAD+ [cytosol] + 3 H+ [thylakoid lumen] + Plastoquinol [thylakoid lumen]. NAD(P)H dehydrogenase (plastoquinone-8 & 3 protons) (tilacoide), no gene assigned.
- Ubiquinone-8 [cytosol] + FADH2 [extracellular space] <-> Ubiquinol-8 [cytosol] + FAD [cytosol]. Succinate dehyrdogenase, no gene assigned.
- 3 ADP [cytosol] + 3 Phosphate [cytosol] + 14 H+ [thylakoid lumen] -> 3 ATP [cytosol] + 11 H+ [cytosol] + 3 H2O [cytosol]. ATP synthetase(u), no gene assigned.
- H+ [cytosol] + NADH [cytosol] + Plastoquinone [thylakoid lumen] -> NAD+ [cytosol] + Plastoquinol [thylakoid lumen]. NADH dehydrogenase 2 (plastoquinone-8) (tilacoide), no gene assigned.
- H+ + NADH + Ubiquinone-8 -> NAD+ + Ubiquinol-8 in the cytosol. NADH dehydrogenase (ubiquinone-8 ), no gene assigned.
- 4 H+ [cytosol] + NADPH [cytosol] + Plastoquinone [periplasm] -> NADP+ [cytosol] + 3 H+ [periplasm] + Plastoquinol [periplasm]. NAD(P)H dehydrogenase (plastoquinone-8 & 3 protons) (periplasm), no gene assigned.
- 2 H+ [cytosol] + Plastoquinol [periplasm] + 2 Ferricytochrome c6 [periplasm] -> 4 H+ [periplasm] + Plastoquinone [periplasm] + 2 Ferrocytochrome c6 [periplasm]. cytochrome b6/f complex periplasm, no gene assigned.
- 4 H+ [cytosol] + 2 Ferrocytochrome c6 [periplasm] + 0.5 O2 [periplasm] -> 2 H+ [periplasm] + 2 Ferricytochrome c6 [periplasm] + H2O [periplasm]. cytochrome c oxidase, synechocystis (2 protons), no gene assigned.
- 4 H+ [cytosol] + NADH [cytosol] + Plastoquinone [periplasm] -> NAD+ [cytosol] + 3 H+ [periplasm] + Plastoquinol [periplasm]. NAD(P)H dehydrogenase (plastoquinone-8 & 3 protons) (periplasm), no gene assigned.
- Plastoquinol + 0.5 O2 -> Plastoquinone + H2O in the periplasm. cytochrome oxidase bd (plastocianine-8_ 2 protons) (periplasm), no gene assigned.
- 2 H+ [cytosol] + 2 Plastocyanin(Cu2+) [periplasm] + Plastoquinol [periplasm] -> 4 H+ [periplasm] + 2 Plastocyanin(Cu+) [periplasm] + Plastoquinone [periplasm]. cytochrome b6/f complex periplasm, no gene assigned.
- 4 H+ [cytosol] + 2 Plastocyanin(Cu+) [periplasm] + 0.5 O2 [periplasm] -> 2 H+ [periplasm] + 2 Plastocyanin(Cu2+) [periplasm] + H2O [periplasm]. cytochrome c oxidase, synechocystis (2 protons periplasm), no gene assigned.

Subsystem: Oxidative Phosphorylation